One subsystem of AGORA2 Myroides odoratimimus CCUG 3837, a genome-scale metabolic model of Myroides odoratimimus CCUG 3837, version 2.01: 8 reactions and 5 genes.
Reactions are grouped by the subsystem they have in other AGORA2 strains.

1. Glycerone Phosphate Phosphohydrolase (Fostamatinib), periplasmatic
   O2 [periplasm] + R788 (Fostamatinib) [periplasm] → Carbon dioxide [periplasm] + proton [cytoplasm] + hydrogenphosphate [cytoplasm] + R406 [periplasm]

2. Chloramphenicol Microbiota nitroreduction
   Chloramphenicol + proton + Nicotinamide adenine dinucleotide phosphate - reduced ⇌ Water + Nicotinamide adenine dinucleotide phosphate + Nitrosochloramphenicol  (cytoplasm)
   Genes: 883153.3.68.peg

3. Clonazepam Microbiota nitroreduction
   Clonazepam + 3 proton + 3 Nicotinamide adenine dinucleotide phosphate - reduced ⇌ 7-Aminoclonazepam + 2 Water + 3 Nicotinamide adenine dinucleotide phosphate  (cytoplasm)
   Genes: 883153.3.68.peg

4. Cytidine Deaminase (Gemcitabine)
   Gemcitabine + Water + proton → 2,2-Difluorodeoxyuridine + Ammonium  (cytoplasm)
   Genes: 883153.3.323.peg or 883153.3.3416.peg

5. Cytosine Deaminase (5-Fluorocytosine)
   5-Fluorocytosine + Water + proton → 5-Fluorouracil + Ammonium  (cytoplasm)
   Genes: 883153.3.1105.peg

6. Nitrazepam Microbiota nitroreduction
   3 proton + 3 Nicotinamide adenine dinucleotide phosphate - reduced + Nitrazepam, Benzalin, Neozepam ⇌ 7-Amino Nitrozepam + 2 Water + 3 Nicotinamide adenine dinucleotide phosphate  (cytoplasm)
   Genes: 883153.3.68.peg

7. Pyrimidine-Nucleoside Phosphorylase (Brivudine)
   2 Brivudine + O2 + 2 hydrogenphosphate → 2 (E)-5-(2-Bromovinyl)Uracil + 2 alpha-D-Ribose 1-phosphate  (cytoplasm)
   Genes: 883153.3.379_17.peg

8. Pyrimidine-Nucleoside Phosphorylase (Sorivudine)
   hydrogenphosphate + Sorivudine → (E)-5-(2-Bromovinyl)Uracil + alpha-D-Ribose 1-phosphate  (cytoplasm)
   Genes: 883153.3.379_17.peg

Subsystem: Drug metabolism